C5-Branched dibasic acid metabolism in Streptococcus pneumoniae SPN994039
Subsystem of Path2Models BMID000000142193, a genome-scale metabolic model of Streptococcus pneumoniae SPN994039. It holds 4 reactions and 4 genes.
The model assigns no subsystems; reactions are grouped by the KEGG pathway of their KEGG reaction, so a group may be only a fragment of its pathway. Arrows are two-way because the pipeline did not curate directions.

1. R03898, EC 4.2.1.35
   H2O + citraconate(2-) <-> D-erythro-3-methylmalate(2-)  (intracellular)
   Genes: SPN994039_11120

2. (R)-2-Methylmalate hydro-lyase, EC 4.2.1.35
   H2O + citraconate(2-) <-> D-citramalate(2-)  (intracellular)
   Genes: SPN994039_11120

3. pyruvate:pyruvate acetaldehydetransferase (decarboxylating), EC 2.2.1.6, 4.1.3.18
   H(+) + 2 pyruvate <-> CO(2) + 2-acetyllactate  (intracellular)
   Genes: SPN994039_04230 or SPN994039_04240

4. 2-Acetolactate carboxy-lyase, EC 4.1.1.5
   H(+) + 2-acetyllactate <-> CO(2) + (R)-acetoin  (intracellular)
   Genes: SPN994039_12130